AGORA2 Escherichia coli PA24: Butanoate metabolism
Organism: Escherichia coli PA24
8 reactions and 7 genes.

1. (S)-3-Hydroxybutanoyl-coa[c] 3-epimerase (3HBCOAE), EC 5.1.2.3
   (S)-3-hydroxybutanoyl-CoA(4-) <-> (R)-3-hydroxybutanoyl-CoA(4-)  (cytosol)
   Genes: ECPA24_RS03085 or ECPA24_RS10595

2. Acetyl-CoA:acetoacetyl-CoA transferase, reversible (ACACCTr), EC 2.8.3.8
   Acetoacetyl-CoA + Acetate <-> Acetoacetate + Acetyl-CoA  (cytosol)
   Genes: ECPA24_RS14410 and ECPA24_RS14410

3. Acetyl-CoA:butyrate-CoA transferase, reversible (BUTCTr), EC 2.8.3.8
   Acetate + Butanoyl-CoA <-> Acetyl-CoA + Butyrate  (cytosol)
   Genes: ECPA24_RS14410 and ECPA24_RS14410

4. glutaryl-CoA dehydrogenase (GLUTCOADH2), EC 1.3.8.6
   FAD + glutaryl-CoA(5-) + H+ -> crotonoyl-CoA(4-) + CO2 + FADH2  (cytosol)

5. acyl-CoA dehydrogenase (butanoyl-CoA) (ACOAD1), EC 1.3.8.1
   crotonoyl-CoA(4-) + H+ + NADH <-> Butanoyl-CoA + NAD+  (cytosol)
   Genes: ECPA24_RS23425

6. malate decarboxylating oxidoreductase (decarboxylating) (MALDDH), EC 1.1.1.83
   D-Malate + NAD+ -> CO2 + NADH + Pyruvate  (cytosol)
   Genes: ECPA24_RS13870 and ECPA24_RS13870

7. succinate-semialdehyde dehydrogenase (NAD), reversible (SSALxr), EC 1.2.1.16, 1.2.1.24
   H2O + NAD+ + Succinic semialdehyde <-> 2 H+ + NADH + Succinate  (cytosol)
   Genes: ECPA24_RS15460

8. succinate-semialdehyde dehydrogenase (NADP), reversible (SSALyr), EC 1.2.1.16
   H2O + NADP+ + Succinic semialdehyde <-> 2 H+ + NADPH + Succinate  (cytosol)
   Genes: ECPA24_RS09225